One subsystem of AGORA2 Campylobacter coli LMG 23341, a genome-scale metabolic model of Campylobacter coli LMG 23341, version 2.01: 5 reactions and 6 genes.

- Water + 1-phosphatidyl-1D-myo-inositol 3,4-bisphosphate(5-) → 1-phosphatidyl-1D-myo-inositol 3-phosphate(3-) + hydrogenphosphate in the cytosol. 1-Phosphatidyl-1D-Myo-Inositol-3, 4-Bisphosphate 4-Phosphohydrolase (EC 3.1.3.66), encoded by CCO77_RS04365. Rhea 17196; KEGG R07299.
- ATP + 1D-myo-inositol 1,4,5-trisphosphate(6-) → ADP + proton + 1D-myo-inositol 1,3,4,5-tetrakisphosphate(8-) in the cytosol. Inositol-1, 4, 5-Trisphosphate 3-Kinase, encoded by CCO77_RS01335 or FOC43_RS03620. MetaNetX MNXR101564.
- Water + 1D-myo-Inositol 3,4-bisphosphate → 1D-myo-inositol 3-phosphate(2-) + hydrogenphosphate in the cytosol. Inositol-3, 4-Bisphosphate 4-Phosphatase (EC 3.1.3.66), encoded by CCO77_RS04365. MetaNetX MNXR100776.
- Water + myo-inositol hexakisphosphate(12-) ⇌ myo-inositol 1,3,4,5,6-pentakisphosphate(10-) + hydrogenphosphate in the cytosol. myo-Inositol-hexakisphosphate 6-phosphohydrolase, encoded by CCO77_RS07650 or CCO77_RS05325.
- ATP + 1-phosphatidyl-1D-myo-inositol 4-phosphate(3-) ⇌ ADP + proton + phosphatidylinositol 4,5-bisphosphate in the cytosol. ATP:1-phosphatidyl-1D-myo-inositol-4-phosphate 5-phosphotransferase, encoded by FOC43_RS05530.

Genes: CCO77_RS04365, CCO77_RS01335, FOC43_RS03620, CCO77_RS07650, CCO77_RS05325, FOC43_RS05530

Subsystem: Inositol phosphate metabolism